# Fatty acid metabolism - Cheilinus undulatus (humphead wrasse) (part 2 of 2)
KEGG pathway cud01212
Organism: Cheilinus undulatus (humphead wrasse) (Eukaryotes > Animals > Fishes > other Teleostei)
The steps and any description are KEGG's general ones. This genome's genes are matched to them by orthology.

beta-Oxidation (module M00087, complete in this genome):
Step 24: 3-Oxohexanoyl-CoA <=> Butanoyl-CoA + Acetyl-CoA. Acetyl-CoA + Butanoyl-CoA <=> CoA + 3-Oxohexanoyl-CoA (R01177, EC 2.3.1.16, 2.3.1.9). Catalysed by acetyl-CoA C-acetyltransferase: acat1 (121518304), acat2 (121521030); acetyl-CoA acyltransferase 2: acaa2; acetyl-CoA acyltransferase: hadhb.
Step 25: Butanoyl-CoA <=> Crotonoyl-CoA. Butanoyl-CoA + FAD <=> FADH2 + Crotonoyl-CoA (R01175, EC 1.3.3.6, 1.3.8.1, 1.3.8.7). Catalysed by acyl-CoA oxidase: acox3, acox1; butyryl-CoA dehydrogenase: acads; acyl-CoA dehydrogenase: acadm; short-chain 2-methylacyl-CoA dehydrogenase: acadsb.
Step 26: Crotonoyl-CoA <=> (S)-3-Hydroxybutanoyl-CoA. (S)-3-Hydroxybutanoyl-CoA <=> Crotonoyl-CoA + H2O (R03026, EC 4.2.1.17). Catalysed by enoyl-CoA hydratase: echs1; enoyl-CoA hydratase / 3-hydroxyacyl-CoA dehydrogenase / 3,2-trans-enoyl-CoA isomerase: ehhadh; enoyl-CoA hydratase / long-chain 3-hydroxyacyl-CoA dehydrogenase: hadhaa, hadhab.
Step 27: (S)-3-Hydroxybutanoyl-CoA <=> Acetoacetyl-CoA. (S)-3-Hydroxybutanoyl-CoA + NAD+ <=> Acetoacetyl-CoA + NADH + H+ (R01975, EC 1.1.1.35). Catalysed by 3-hydroxyacyl-CoA dehydrogenase: hadh; enoyl-CoA hydratase / 3-hydroxyacyl-CoA dehydrogenase / 3,2-trans-enoyl-CoA isomerase: ehhadh.
Step 28: Acetoacetyl-CoA <=> Acetyl-CoA. 2 Acetyl-CoA <=> CoA + Acetoacetyl-CoA (R00238, EC 2.3.1.16, 2.3.1.9). Catalysed by acetyl-CoA C-acetyltransferase: acat1, acat2; acetyl-CoA acyltransferase 2: acaa2; acetyl-CoA acyltransferase: hadhb.

Fatty acid elongation in mitochondria (module M00085, complete in this genome):
Step 1: Acyl-CoA + Acetyl-CoA => 3-Oxoacyl-CoA. Acyl-CoA + Acetyl-CoA <=> CoA + 3-Oxoacyl-CoA (R00391, EC 2.3.1.16). Catalysed by acetyl-CoA acyltransferase 2: acaa2; acetyl-CoA acyltransferase: hadhb.
Step 2: 3-Oxoacyl-CoA => (3S)-3-Hydroxyacyl-CoA. (3S)-3-Hydroxyacyl-CoA + NAD+ <=> 3-Oxoacyl-CoA + NADH + H+ (R01778, EC 1.1.1.211, 1.1.1.35). Catalysed by 3-hydroxyacyl-CoA dehydrogenase: hadh; enoyl-CoA hydratase / long-chain 3-hydroxyacyl-CoA dehydrogenase: hadhaa, hadhab.
Step 3: (3S)-3-Hydroxyacyl-CoA => trans-2,3-Dehydroacyl-CoA. (3S)-3-Hydroxyacyl-CoA <=> trans-2,3-Dehydroacyl-CoA + H2O (R02685, EC 4.2.1.17). Catalysed by enoyl-CoA hydratase: echs1; enoyl-CoA hydratase / long-chain 3-hydroxyacyl-CoA dehydrogenase: hadhaa, hadhab.
Step 4: trans-2,3-Dehydroacyl-CoA => Acyl-CoA. Acyl-CoA + NADP+ <=> trans-2,3-Dehydroacyl-CoA + NADPH + H+ (R07162, EC 1.3.1.38). Catalysed by mitochondrial enoyl-[acyl-carrier protein] reductase / trans-2-enoyl-CoA reductase: mecr.
Step 5: From the substrate of step 1: Butanoyl-CoA + Acetyl-CoA <=> 3-Oxohexanoyl-CoA. Reaction R01177 (acat1, acat2, acaa2, hadhb), as in step 24 of module M00087.
Step 6: 3-Oxohexanoyl-CoA <=> (S)-Hydroxyhexanoyl-CoA. Reaction R04748 (hadh, ehhadh, hadhaa, hadhab), as in step 23 of module M00087.
Step 7: (S)-Hydroxyhexanoyl-CoA <=> trans-Hex-2-enoyl-CoA. Reaction R04749 (echs1, ehhadh, hadhaa, hadhab), as in step 22 of module M00087.
Step 8: trans-Hex-2-enoyl-CoA => Hexanoyl-CoA. trans-Hex-2-enoyl-CoA + NADPH + H+ <=> Hexanoyl-CoA + NADP+ (R06985, EC 1.3.1.38). Catalysed by mitochondrial enoyl-[acyl-carrier protein] reductase / trans-2-enoyl-CoA reductase: mecr.
Step 9: Hexanoyl-CoA + Acetyl-CoA <=> 3-Oxooctanoyl-CoA. Reaction R04747 (acaa2, hadhb), as in step 20 of module M00087.
Step 10: 3-Oxooctanoyl-CoA <=> (S)-3-Hydroxyoctanoyl-CoA. Reaction R04745 (hadh, ehhadh, hadhaa, hadhab), as in step 19 of module M00087.
Step 11: (S)-3-Hydroxyoctanoyl-CoA <=> trans-Oct-2-enoyl-CoA. Reaction R04746 (echs1, ehhadh, hadhaa, hadhab), as in step 18 of module M00087.
Step 12: trans-Oct-2-enoyl-CoA => Octanoyl-CoA. Octanoyl-CoA + NADP+ <=> trans-Oct-2-enoyl-CoA + NADPH + H+ (R03776, EC 1.3.1.38). Catalysed by mitochondrial enoyl-[acyl-carrier protein] reductase / trans-2-enoyl-CoA reductase: mecr.
Step 13: Octanoyl-CoA + Acetyl-CoA <=> 3-Oxodecanoyl-CoA. Reaction R03778 (acaa2, hadhb), as in step 16 of module M00087.
Step 14: 3-Oxodecanoyl-CoA <=> (S)-Hydroxydecanoyl-CoA. Reaction R04743 (hadh, ehhadh, hadhaa, hadhab), as in step 15 of module M00087.
Step 15: (S)-Hydroxydecanoyl-CoA <=> trans-Dec-2-enoyl-CoA. Reaction R04744 (echs1, ehhadh, hadhaa, hadhab), as in step 14 of module M00087.
Step 16: trans-Dec-2-enoyl-CoA => Decanoyl-CoA. Decanoyl-CoA + NADP+ <=> trans-Dec-2-enoyl-CoA + NADPH + H+ (R04753, EC 1.3.1.38). Catalysed by mitochondrial enoyl-[acyl-carrier protein] reductase / trans-2-enoyl-CoA reductase: mecr.
Step 17: Decanoyl-CoA + Acetyl-CoA <=> 3-Oxododecanoyl-CoA. Reaction R04742 (acaa2, hadhb), as in step 12 of module M00087.
Step 18: 3-Oxododecanoyl-CoA <=> (S)-3-Hydroxydodecanoyl-CoA. Reaction R04741 (hadh, ehhadh, hadhaa, hadhab), as in step 11 of module M00087.
Step 19: (S)-3-Hydroxydodecanoyl-CoA <=> 2-trans-Dodecenoyl-CoA. Reaction R04170 (echs1, ehhadh, hadhaa, hadhab), as in step 10 of module M00087.
Step 20: 2-trans-Dodecenoyl-CoA => Lauroyl-CoA. Lauroyl-CoA + NADP+ <=> 2-trans-Dodecenoyl-CoA + NADPH + H+ (R03856, EC 1.3.1.38). Catalysed by mitochondrial enoyl-[acyl-carrier protein] reductase / trans-2-enoyl-CoA reductase: mecr.
Step 21: Lauroyl-CoA + Acetyl-CoA <=> 3-Oxotetradecanoyl-CoA. Reaction R03858 (acaa2, hadhb), as in step 8 of module M00087.
Step 22: 3-Oxotetradecanoyl-CoA <=> (S)-3-Hydroxytetradecanoyl-CoA. Reaction R04739 (hadh, ehhadh, hadhaa, hadhab), as in step 7 of module M00087.
Step 23: (S)-3-Hydroxytetradecanoyl-CoA <=> trans-Tetradec-2-enoyl-CoA. Reaction R04740 (echs1, ehhadh, hadhaa, hadhab), as in step 6 of module M00087.
Step 24: trans-Tetradec-2-enoyl-CoA => Tetradecanoyl-CoA. Tetradecanoyl-CoA + NADP+ <=> trans-Tetradec-2-enoyl-CoA + NADPH + H+ (R03989, EC 1.3.1.38). Catalysed by mitochondrial enoyl-[acyl-carrier protein] reductase / trans-2-enoyl-CoA reductase: mecr.
Step 25: Tetradecanoyl-CoA + Acetyl-CoA <=> 3-Oxopalmitoyl-CoA. Reaction R03991 (acaa2, hadhb), as in step 4 of module M00087.
Step 26: 3-Oxopalmitoyl-CoA <=> (S)-3-Hydroxyhexadecanoyl-CoA. Reaction R04737 (hadh, ehhadh, hadhaa, hadhab), as in step 3 of module M00087.
Step 27: (S)-3-Hydroxyhexadecanoyl-CoA <=> trans-Hexadec-2-enoyl-CoA. Reaction R04738 (echs1, ehhadh, hadhaa, hadhab), as in step 2 of module M00087.
Step 28: trans-Hexadec-2-enoyl-CoA => Palmitoyl-CoA. Palmitoyl-CoA + NADP+ <=> trans-Hexadec-2-enoyl-CoA + NADPH + H+ (R01278, EC 1.3.1.38). Catalysed by mitochondrial enoyl-[acyl-carrier protein] reductase / trans-2-enoyl-CoA reductase: mecr.

beta-Oxidation, peroxisome, VLCFA (module M00861, complete in this genome):
Step 1: (6Z,9Z,12Z,15Z,18Z,21Z)-Tetracosahexaenoyl-CoA => (2E,6Z,9Z,12Z,15Z,18Z,21Z)-Tetracosaheptaenoyl-CoA. (6Z,9Z,12Z,15Z,18Z,21Z)-Tetracosahexaenoyl-CoA + Oxygen <=> (2E,6Z,9Z,12Z,15Z,18Z,21Z)-Tetracosaheptaenoyl-CoA + Hydrogen peroxide (R07934, EC 1.3.3.6). Catalysed by acyl-CoA oxidase: acox3, acox1.
Step 2: (2E,6Z,9Z,12Z,15Z,18Z,21Z)-Tetracosaheptaenoyl-CoA => (3R,6Z,9Z,12Z,15Z,18Z,21Z)-3-Hydroxytetracosahexaenoyl-CoA. (3R,6Z,9Z,12Z,15Z,18Z,21Z)-3-Hydroxytetracosahexaenoyl-CoA <=> (2E,6Z,9Z,12Z,15Z,18Z,21Z)-Tetracosaheptaenoyl-CoA + H2O (R07935, EC 4.2.1.119). Catalysed by (3R)-3-hydroxyacyl-CoA dehydrogenase / 3a,7a,12a-trihydroxy-5b-cholest-24-enoyl-CoA hydratase / enoyl-CoA hydratase 2: hsd17b4 (121509730).
Step 3: (3R,6Z,9Z,12Z,15Z,18Z,21Z)-3-Hydroxytetracosahexaenoyl-CoA => (6Z,9Z,12Z,15Z,18Z,21Z)-3-Oxotetracosahexaenoyl-CoA. (3R,6Z,9Z,12Z,15Z,18Z,21Z)-3-Hydroxytetracosahexaenoyl-CoA + NAD+ <=> (6Z,9Z,12Z,15Z,18Z,21Z)-3-Oxotetracosahexaenoyl-CoA + NADH + H+ (R07936, EC 1.1.1.-). Catalysed by (3R)-3-hydroxyacyl-CoA dehydrogenase / 3a,7a,12a-trihydroxy-5b-cholest-24-enoyl-CoA hydratase / enoyl-CoA hydratase 2: hsd17b4.
Step 4: (6Z,9Z,12Z,15Z,18Z,21Z)-3-Oxotetracosahexaenoyl-CoA => (4Z,7Z,10Z,13Z,16Z,19Z)-Docosahexaenoyl-CoA. (4Z,7Z,10Z,13Z,16Z,19Z)-Docosahexaenoyl-CoA + Acetyl-CoA <=> CoA + (6Z,9Z,12Z,15Z,18Z,21Z)-3-Oxotetracosahexaenoyl-CoA (R07937, EC 2.3.1.176). Catalysed by sterol carrier protein 2: scp2a (121520481).
Step 5: New starting compound: (6Z,9Z,12Z,15Z,18Z)-Tetracosapentaenoyl-CoA => (2E,6Z,9Z,12Z,15Z,18Z)-Tetracosahexaenoyl-CoA. (6Z,9Z,12Z,15Z,18Z)-Tetracosapentaenoyl-CoA + Oxygen <=> (2E,6Z,9Z,12Z,15Z,18Z)-Tetracosahexaenoyl-CoA + Hydrogen peroxide (R07950, EC 1.3.3.6). Catalysed by acyl-CoA oxidase: acox3, acox1.
Step 6: (2E,6Z,9Z,12Z,15Z,18Z)-Tetracosahexaenoyl-CoA => (3R,6Z,9Z,12Z,15Z,18Z)-3-Hydroxytetracosapentaenoyl-CoA. (3R,6Z,9Z,12Z,15Z,18Z)-3-Hydroxytetracosapentaenoyl-CoA <=> (2E,6Z,9Z,12Z,15Z,18Z)-Tetracosahexaenoyl-CoA + H2O (R07951, EC 4.2.1.119). Catalysed by (3R)-3-hydroxyacyl-CoA dehydrogenase / 3a,7a,12a-trihydroxy-5b-cholest-24-enoyl-CoA hydratase / enoyl-CoA hydratase 2: hsd17b4.
Step 7: (3R,6Z,9Z,12Z,15Z,18Z)-3-Hydroxytetracosapentaenoyl-CoA => (6Z,9Z,12Z,15Z,18Z)-3-Oxotetracosapentaenoyl-CoA. (3R,6Z,9Z,12Z,15Z,18Z)-3-Hydroxytetracosapentaenoyl-CoA + NAD+ <=> (6Z,9Z,12Z,15Z,18Z)-3-Oxotetracosapentaenoyl-CoA + NADH + H+ (R07952, EC 1.1.1.-). Catalysed by (3R)-3-hydroxyacyl-CoA dehydrogenase / 3a,7a,12a-trihydroxy-5b-cholest-24-enoyl-CoA hydratase / enoyl-CoA hydratase 2: hsd17b4.
Step 8: (6Z,9Z,12Z,15Z,18Z)-3-Oxotetracosapentaenoyl-CoA => (4Z,7Z,10Z,13Z,16Z)-Docosapentaenoyl-CoA. (4Z,7Z,10Z,13Z,16Z)-Docosapentaenoyl-CoA + Acetyl-CoA <=> CoA + (6Z,9Z,12Z,15Z,18Z)-3-Oxotetracosapentaenoyl-CoA (R07953, EC 2.3.1.176). Catalysed by sterol carrier protein 2: scp2a.

Fatty acid biosynthesis, initiation (module M00082, complete in this genome):
Step 1: Acetyl-CoA => Malonyl-CoA. ATP + Acetyl-CoA + HCO3- <=> ADP + Orthophosphate + Malonyl-CoA (R00742, EC 6.4.1.2). Catalysed by acetyl-CoA carboxylase / biotin carboxylase 1: acaca (121519266).
Step 2: Malonyl-CoA => Malonyl-[acyl-carrier protein]. Malonyl-CoA + Acyl-carrier protein <=> CoA + Malonyl-[acyl-carrier protein] (R01626, EC 2.3.1.39, 2.3.1.85). Catalysed by [acyl-carrier-protein] S-malonyltransferase: mcat (121505258); fatty acid synthase, animal type: fasn.
Step 3: From the substrate of step 1: Acetyl-CoA => Acetyl-[acyl-carrier protein]. Acetyl-CoA + Acyl-carrier protein <=> CoA + Acetyl-[acyl-carrier protein] (R01624, EC 2.3.1.85). Catalysed by fatty acid synthase, animal type: fasn.
Step 4: Acetyl-[acyl-carrier protein] + Malonyl-[acyl-carrier protein] => Acetoacetyl-[acp]. Reaction R04355 (fasn, oxsm), as in step 1 of module M00083.

Further reactions:
* Hexadecanoic acid => Palmitoyl-CoA. ATP + Hexadecanoic acid + CoA <=> AMP + Palmitoyl-CoA + Diphosphate (R01280, EC 6.2.1.3). Catalysed by long-chain-fatty-acid---CoA ligase: 121506608, acsl1a (121508446), acsl2 (121510468), acsl3a (121515981), acsl4a (121516238), acsl6 (121519229), acsl3b (121520019), acsl5 (121528820); long-chain-fatty-acid---CoA ligase: 121510091, acsbg2 (121512325).
* Hexadecanoyl-[acp] => Hexadecanoic acid. Hexadecanoyl-[acp] + H2O <=> Acyl-carrier protein + Hexadecanoic acid (R01706, EC 2.3.1.85). Catalysed by fatty acid synthase, animal type: fasn.
* Hexadecanoyl-[acp] => 3-Oxostearoyl-[acp]. Hexadecanoyl-[acp] + Malonyl-[acyl-carrier protein] <=> 3-Oxostearoyl-[acp] + Acyl-carrier protein + CO2 (R07762, EC 2.3.1.179, 2.3.1.199). Catalysed by 3-oxoacyl-[acyl-carrier-protein] synthase II: oxsm; elongation of very long chain fatty acids protein 6: elovl6l (121510934), elovl6 (121516715), 121528468.
* Palmitoyl-CoA => Hexadecanoic acid. Palmitoyl-CoA + H2O <=> CoA + Hexadecanoic acid (R01274, EC 3.1.2.22). Catalysed by palmitoyl-protein thioesterase: 121513628, ppt1 (121523925), ppt2b (121524307).
* Palmitoyl-CoA => 3-Oxostearoyl-CoA. Malonyl-CoA + Palmitoyl-CoA <=> 3-Oxostearoyl-CoA + CoA + CO2 (R07758, EC 2.3.1.199). Catalysed by elongation of very long chain fatty acids protein 6: elovl6l, elovl6, 121528468.
* 3-Oxostearoyl-CoA => 3-Hydroxyoctadecanoyl-CoA. 3-Oxostearoyl-CoA + NADPH + H+ <=> 3-Hydroxyoctadecanoyl-CoA + NADP+ (R07759, EC 1.1.1.330). Catalysed by 17beta-estradiol 17-dehydrogenase / very-long-chain 3-oxoacyl-CoA reductase: hsd17b12b (121511685), hsd17b12a (121514582), hsd20b2 (121518339).
* 3-Hydroxyoctadecanoyl-CoA => (2E)-Octadecenoyl-CoA. 3-Hydroxyoctadecanoyl-CoA <=> (2E)-Octadecenoyl-CoA + H2O (R07760, EC 4.2.1.134). Catalysed by very-long-chain (3R)-3-hydroxyacyl-CoA dehydratase: hacd4 (121504566), 121512546, hacd3 (121515619), hacd2 (121522168), hacd1 (121527157).
* (2E)-Octadecenoyl-CoA => Stearoyl-CoA. (2E)-Octadecenoyl-CoA + NADPH + H+ <=> Stearoyl-CoA + NADP+ (R07761, EC 1.3.1.93). Catalysed by very-long-chain enoyl-CoA reductase: tecra (121503681), tecrb (121508514), 121527467.
* Links Stearoyl-CoA and Oleoyl-CoA. Stearoyl-CoA + 2 Ferrocytochrome b5 + Oxygen + 2 H+ <=> Oleoyl-CoA + 2 Ferricytochrome b5 + 2 H2O (R02222, EC 1.14.19.1). Catalysed by stearoyl-CoA desaturase (Delta-9 desaturase): scdb (121510848), scd (121528834).
* Linoleoyl-CoA => gamma-Linolenoyl-CoA. Linoleoyl-CoA + 2 Ferrocytochrome b5 + Oxygen + 2 H+ <=> gamma-Linolenoyl-CoA + 2 Ferricytochrome b5 + 2 H2O (R03814, EC 1.14.19.3). Catalysed by acyl-CoA 6-desaturase (Delta-6 desaturase): fads2 (121515126).
* (9Z,12Z,15Z)-Octadecatrienoyl-CoA => (6Z,9Z,12Z,15Z)-Octadecatetraenoyl-CoA. (9Z,12Z,15Z)-Octadecatrienoyl-CoA + 2 Ferrocytochrome b5 + Oxygen + 2 H+ <=> (6Z,9Z,12Z,15Z)-Octadecatetraenoyl-CoA + 2 Ferricytochrome b5 + 2 H2O (R07933, EC 1.14.19.3). Catalysed by acyl-CoA 6-desaturase (Delta-6 desaturase): fads2.
* Oleoyl-CoA => (6Z,9Z)-Octadecadienoyl-CoA. Oleoyl-CoA + 2 Ferrocytochrome b5 + Oxygen + 2 H+ <=> (6Z,9Z)-Octadecadienoyl-CoA + 2 Ferricytochrome b5 + 2 H2O (R12167, EC 1.14.19.3). Catalysed by acyl-CoA 6-desaturase (Delta-6 desaturase): fads2.
* L-Palmitoylcarnitine => Palmitoyl-CoA. Palmitoyl-CoA + L-Carnitine <=> CoA + L-Palmitoylcarnitine (R01923, EC 2.3.1.21). Catalysed by carnitine O-palmitoyltransferase 1, liver isoform: cpt1ab (121514789), cpt1b (121515470), 121528201, cpt1a2b (121529381); carnitine O-palmitoyltransferase 2: cpt2 (121512408).
* (9Z,12Z,15Z,18Z,21Z)-Tetracosapentaenoyl-CoA => (6Z,9Z,12Z,15Z,18Z,21Z)-Tetracosahexaenoyl-CoA. (9Z,12Z,15Z,18Z,21Z)-Tetracosapentaenoyl-CoA + 2 Ferrocytochrome b5 + Oxygen + 2 H+ <=> (6Z,9Z,12Z,15Z,18Z,21Z)-Tetracosahexaenoyl-CoA + 2 Ferricytochrome b5 + 2 H2O (R11110, EC 1.14.19.3). Catalysed by acyl-CoA 6-desaturase (Delta-6 desaturase): fads2.
* (9Z,12Z,15Z,18Z)-Tetracosatetraenoyl-CoA => (6Z,9Z,12Z,15Z,18Z)-Tetracosapentaenoyl-CoA. (9Z,12Z,15Z,18Z)-Tetracosatetraenoyl-CoA + 2 Ferrocytochrome b5 + Oxygen + 2 H+ <=> (6Z,9Z,12Z,15Z,18Z)-Tetracosapentaenoyl-CoA + 2 Ferricytochrome b5 + 2 H2O (R11111, EC 1.14.19.3). Catalysed by acyl-CoA 6-desaturase (Delta-6 desaturase): fads2.
* Icosenoyl-CoA => (8Z,11Z)-Icosadienoyl-CoA. Icosenoyl-CoA + 2 Ferrocytochrome b5 + Oxygen + 2 H+ <=> (8Z,11Z)-Icosadienoyl-CoA + 2 Ferricytochrome b5 + 2 H2O (R12168, EC 1.14.19.3). Catalysed by acyl-CoA 6-desaturase (Delta-6 desaturase): fads2.
* (11Z,14Z,17Z)-Icosatrienoyl-CoA => (8Z,11Z,14Z,17Z)-Icosatetraenoyl-CoA. (11Z,14Z,17Z)-Icosatrienoyl-CoA + 2 Ferrocytochrome b5 + Oxygen + 2 H+ <=> (8Z,11Z,14Z,17Z)-Icosatetraenoyl-CoA + 2 Ferricytochrome b5 + 2 H2O (R12170, EC 1.14.19.3). Catalysed by acyl-CoA 6-desaturase (Delta-6 desaturase): fads2.
* (11Z,14Z)-Icosadienoyl-CoA => 8,11,14-Eicosatrienoyl-CoA. (11Z,14Z)-Icosadienoyl-CoA + 2 Ferrocytochrome b5 + Oxygen + 2 H+ <=> 8,11,14-Eicosatrienoyl-CoA + 2 Ferricytochrome b5 + 2 H2O (R12171, EC 1.14.19.3). Catalysed by acyl-CoA 6-desaturase (Delta-6 desaturase): fads2.
* Malonate => Malonyl-CoA. ATP + Malonate + CoA <=> AMP + Diphosphate + Malonyl-CoA (R12300, EC 6.2.1.76, 6.2.1.-). Catalysed by malonyl-CoA/methylmalonyl-CoA synthetase: acsf3 (121510882).

Other genes on the map:
* elovl5 (121510921): elongation of very long chain fatty acids protein 5 [K10244; EC 2.3.1.199]
* elovl1b (121512298): elongation of very long chain fatty acids protein 1b [K10247; EC 2.3.1.199]
* elovl1a (121519739): elongation of very long chain fatty acids protein 1a [K10247; EC 2.3.1.199]
* elovl8b (121512371): ELOVL fatty acid elongase 8b [K10249; EC 2.3.1.199]
* elovl4a (121513969): elongation of very long chain fatty acids protein 4a [K10249; EC 2.3.1.199]
* elovl8a (121520238): LOW QUALITY PROTEIN: ELOVL fatty acid elongase 8a [K10249; EC 2.3.1.199]
* elovl4b (121521207): elongation of very long chain fatty acids protein 4b [K10249; EC 2.3.1.199]
* elovl7a (121510313): elongation of very long chain fatty acids protein 7a [K10250; EC 2.3.1.199]
* hsd17b8 (121524093): estradiol 17-beta-dehydrogenase 8 [K13370; EC 1.1.1.62, 1.1.1.239]

Modules complete in this genome:
* beta-Oxidation, acyl-CoA synthesis (M00086)
* Fatty acid elongation in endoplasmic reticulum (M00415)
* Fatty acid biosynthesis, initiation (M00082)
* Fatty acid biosynthesis, elongation (M00083)
* Fatty acid elongation in mitochondria (M00085)
* beta-Oxidation (M00087)
* beta-Oxidation, peroxisome, VLCFA (M00861)
* Fatty acid biosynthesis in mitochondria, animals (M00873)
